AGORA2 Streptococcus agalactiae STIR CD 28: Exchange/demand reaction
Organism: Streptococcus agalactiae STIR CD 28
476 reactions and 122 genes.

- ATP + H2O -> ADP + H+ + phosphate in the cytosol. Demand for ATP, Cytosolic, no gene assigned.
- -> DNA replication in the cytosol. DNA replication, encoded by SAG0132_RS120410 and SAG0132_RS118140 and unknown gene and SAG0132_RS118275 and SAG0132_RS118730 and (SAG0132_RS114120 or SAG0132_RS112215) and (SAG0132_RS119570 or QOR44_RS07790 [WP_000351869.1]) and SAG0132_RS118665 and (WP_000282451.1 or SAG0132_RS116650) and SAG0132_RS119410 and (SAG0132_RS119565 or WP_000221690.1) and SAG0132_RS120315 and SAG0132_RS117060 and unknown gene and (SAG0132_RS112310 or WP_001152975.1) and SAG0132_RS118955 and SAG0132_RS118660 and SAG0132_RS114970 and (SAG0132_RS111170 or WP_000246611.1) and (QOR44_RS03030 [WP_001106189.1] or SAG0132_RS119740 or gyrB [WP_000134196.1]) and (WP_000734873.1 or WP_000838179.1 or SAG0132_RS113435) and SAG0132_RS120130 and (dnaA [WP_000138202.1] or SAG0132_RS119405).
- -> Protein biosynthesis in the cytosol. Protein biosynthesis, encoded by SAG0132_RS116655 and SAG0132_RS111985 and SAG0132_RS117920 and SAG0132_RS114645 and SAG0132_RS112025 and SAG0132_RS115665 and SAG0132_RS116840 and SAG0132_RS112050 and SAG0132_RS111950 and SAG0132_RS111945 and SAG0132_RS113785 and (SAG0132_RS111995 or SAG0132_RS112565) and SAG0132_RS119215 and SAG0132_RS111990 and SAG0132_RS115065 and SAG0132_RS111970 and SAG0132_RS112260 and SAG0132_RS114060 and SAG0132_RS115670 and SAG0132_RS110790 and SAG0132_RS111980 and SAG0132_RS112060 and SAG0132_RS120515 and SAG0132_RS116475 and SAG0132_RS120230 and SAG0132_RS115305 and SAG0132_RS112640 and SAG0132_RS110810 and SAG0132_RS112645 and SAG0132_RS115425 and SAG0132_RS111940 and SAG0132_RS111960 and SAG0132_RS113425 and SAG0132_RS110785 and SAG0132_RS112015 and SAG0132_RS114065 and SAG0132_RS113660 and SAG0132_RS119840 and SAG0132_RS119460 and unknown gene and SAG0132_RS111935 and SAG0132_RS114475 and SAG0132_RS119810 and SAG0132_RS116845 and SAG0132_RS113665 and SAG0132_RS116645 and SAG0132_RS110775 and SAG0132_RS119960 and SAG0132_RS111975 and SAG0132_RS113725 and SAG0132_RS118075 and unknown gene and SAG0132_RS116485 and SAG0132_RS118890 and SAG0132_RS119350 and SAG0132_RS110780 and SAG0132_RS111930 and SAG0132_RS112020 and SAG0132_RS112005 and SAG0132_RS120505 and SAG0132_RS112045 and SAG0132_RS117635 and SAG0132_RS112010 and SAG0132_RS116835 and SAG0132_RS112000 and SAG0132_RS113735 and SAG0132_RS111955 and SAG0132_RS112945 and SAG0132_RS119200 and SAG0132_RS112760 and SAG0132_RS119885 and (SAG0132_RS118270 or fmt [WP_000163893.1]) and SAG0132_RS115615 and SAG0132_RS111965 and SAG0132_RS117560 and SAG0132_RS115640 and SAG0132_RS111925.
- -> RNA transcription in the cytosol. RNA transcription, encoded by SAG0132_RS117805 and (SAG0132_RS113440 or rpoD [WP_000818341.1]) and SAG0132_RS112055 and (WP_000754611.1 or SAG0132_RS117660) and SAG0132_RS115440 and SAG0132_RS115435 and SAG0132_RS118930 and SAG0132_RS113880 and SAG0132_RS118935 and SAG0132_RS118950 and SAG0132_RS113815 and unknown genes.
Boundary reactions, cytosol, leaves the system: 5-deoxyribose; 5-Methylthio-D-ribose; Hydroquinone; Sodium; Biotin; 5-Deoxyadenosine; teichuronic acid (GlcA + GalNac, 45 repeating unit).
Boundary reactions, cytosol, both ways: 4,5-dihydroxy-2,3-pentanedione; Produced biomass; Peptidoglycan polymer (n-1 subunits); Sulfur.
Boundary reactions, extracellular space, both ways: 1-hydroxy S-ibuprofen; 1-hydroxy S-ibuprofen-glucuronide; 1-OH-midazolam-glucuronide; 1-OH-midazolam; meso-2,6-Diaminoheptanedioate; 2-hydroxy-atorvastatin-acid / ortho-hydroxy-atorvastatin acid; 2-hydroxy-atorvastatin-acyl-glucuronide; 2-hydroxy-atorvastatin-lactone / ortho-hydroxy-atorvastatin lactone; 2-hydroxy-atorvastatin-lactone-glucuronide; 2-hydroxy-S-ibuprofen; 2-hydroxy S-ibuprofen-glucuronide; 2-Hydroxycarbamazepine; 2-Hydroxy Carbamazepine Glucuronide; 2-Hydroxymetronidazole; 2-Hydroxymetronidazole Glucuronide; 3-hydroxy S-ibuprofen; 3-hydroxy S-ibuprofen-glucuronide; 3-methoxy-acetaminophen; 3-Hydroxycarbamazepine; 3-Hydroxy Carbamazepine Glucuronide; 3-Hydroxydesloratadine; 3-Hydroxydesloratadine Glucuronide; 3-Hydroxy N-Desethylamiodarone (3-Hydroxy_MDEA) (M8); 3-Hydroxy N-Desethylamiodarone Glucuronide (3-Hydroxy_MDEA_Glc) (M15); 3-Hydroxymorphinan; 3-Hydroxymorphinan O-Glucuronide; 4-Amino-5-hydroxymethyl-2-methylpyrimidine; 4-Dehydroxytempol; 4-Dehydroxytempol 1-O-Glucuronide; 4-OH-midazolam-glucuronide; 4-Hydroxydiclofenac; 4-Hydroxydiclofenac Glucuronide; 4-Hydroxybenzyl Ketoprofen; 4-Hydroxybenzyl Ketoprofen Glucuronide; 4-Hydroxy Levamisole (M1); 4-Hydroxy Levamisole Glucuronide; 4-Hydroxymethamphetamine; 4-Hydroxymethamphetamine Glucuronide; 4-Hydroxypropanolol; 4-Hydroxypropranolol Glucuronide; 4-Hydroxytriazolam; 4-Hydroxy Triazolam Glucuronide; 4-Hydroxyvoriconazole; 4-Hydroxyvoriconazole Glucuronide; 4-OH-midazolam; 5-Hydroxy-Sulfapyridine; 5-Hydroxy-Sulfapyridine-O-Glucuronide; 5-hydroxy-fluvastatin; 5-hydroxy-fluvastatin-glucuronide; 6-beta-OH-gliclazide; 6-beta-OH-gliclazide-glucuronide; 6-hydroxy-fluvastatin; 6-hydroxy-fluvastatin-glucuronide; 7-beta-OH-gliclazide; 7-beta-OH-gliclazide-glucuronide; 7-hydroxy-Efavirenz; 7-hydroxy-Efavirenz Glucuronide; 8,14-Dihydroxyefavirenz; 8,14-Dihydroxyefavirenz Glucuronide; 8-hydroxy-Efavirenz; 8-hydroxy-Efavirenz Glucuronide; chenodeoxycholate; N-Hydroxylated Phenacetin; N-Hydroxylated Phenacetin Glucuronide; R-6-Hydroxywarfarin; R-6-Hydroxywarfarin Glucuronate; R-7-Hydroxywarfarin; R-7-Hydroxy Warfarin Glucuronate; R-8-Hydroxywarfarin; R-8-Hydroxywarfarin Glucuronate; S-4-Hydroxywarfarin; S-4-Hydroxywarfarin Glucuronate; S-6-Hydroxywarfarin; S-6-Hydroxywarfarin Glucuronate; Acetate; Acetyl 4-Aminobenzoylglycine; Acetyl 4-Aminobenzoylglycine Glucuronide; Acetaldehyde; N-acetyl-D-glucosamine; acetaminophen/ paracetamol; Acetaminophen Glucuronide; Acetaminophen glucuronide; N-acetylneuraminate; (R)-Acetoin; Adenine; Adenosylcobalamin; L-alanine; L-alanyl-L-aspartate; L-alanyl-L-glutamine; L-alanyl-L-glutamate; L-alanylglycine; L-alanyl-L-histidine; L-alanyl-L-leucine; L-alanyl-L-threonine; 4-Hydroxyalprazolam; 4-Hydroxyalprazolam Glucuronide; Alpha-Hydroxyalprazolam; Alpha-Hydroxyalprazolam Glucuronide; Desmethylalfentanil (AM14); Desmethylalfentanil Glucuronide (AM14 Glucuronide); AM1c (cyclosporine); AM1c-glucuronide (cyclosporine); N-(4-Hydroxyphenyl)Propanamide (AM5); N-(4-Hydroxyphenyl)Propanamide Glucuronide (AM5 Glucuronide); Desmethylnoralfentanil (AM6); Desmethylnoralfentanil Glucuronide (AM6 Glucuronide); Amiodarone; Carboxylamiodarone (M12); Carboxylamiodarone Glucuronide (M19); Amiodarone Glucuronide (M16); 4-Aminobenzoylglycine; 4-Aminobenzoylglycine Glucuronide; Oxidation Product Of M3 M6; Amantadine M6 Glucuronide; L-arabinose; Arbutin; L-arginine; Arsenobetaine; L-asparagine; L-aspartate; atorvastatin-acid; atorvastatin-acyl-glucuronide / G2; atorvastatin-ether-glucuronide -G1; atorvastatin-lactone; atorvastatin-lactone-ether-glucuronide / G3; (Bis-(P-Hydroxyphenyl)-Pyridyl-2-Methane; Bis-(P-Hydroxy-Phenyl)-Pyridyl-2-Methane Glucuronide; BILR 355; BILR M10; BILR M12; BILR M14; BILR M15; BILR M16; BILR M7; Bosentan; Bosentan Glucuronide; Biotin; benzoate; Benzoic Acid Glucuronide; calcium(2+); S-carboxy ibuprofen; S-carboxy ibuprofen glucuronide; Carbamazepine; Carbamazepine Glucuronide; Cadmium; CD6168; CD6168 Glucuronide; cellobiose; L-cysteinylglycine; Chloramphenicol.
Boundary reactions, extracellular space, both ways: Chloramphenicol 3-Glucuronide; Choline; Cholate; Choline sulfate; Citrate; Chloride; Celecoxib; Carboxycelecoxib; Carboxycelecoxib Glucuronide; Celecoxib Glucuronide; Clopidogrel Carboxylic Acid; Clopidogrel Acyl-Beta-D-Glucuronide; Carbon dioxide; Co2+; L-Carnitine; cerivastatin-M1; cerivastatin-M23; crotonobetaine; Cu2+; cerivastatin-M1-glucuronide; cerivastatin-M23-glucuronide; L-cysteine; Deaminated Amiodarone (M5); Deaminated Amiodarone Glucuronide (M14); Diclofenac; Diclofenac Acyl Glucuronide; deoxycholic acid; Di-N-Desethylamiodarone (DDEA); Di-N-Desethylamiodarone Glucuronide Conjugate (DDEA_Glc); Desmethylastemizole; Desmethylastemozole Glucuronide; Gemcitabine; 2,2-Difluorodeoxyuridine; glycochenodeoxycholate; 1,4-Dihydroxy-2-naphthoate; Diacetyl; Digoxin; Digoxin 16-Glucuronide; Deleobuvir; Deleobuvir Glucuronide; 5-O-Desmethyl Donepezil; 6-O-Desmethyldonepezil; Donepezil Metabolite M11; Donepezil Metabolite M12; Donepezil Metabolite M13; Donepezil Metabolite M14; Donepezil Metabolite M9; Etravarine Dihydroxylated (M4, M5, M6); Etravarine Dihydroxylated Glucuronide; Dihydroxyvoriconazole; Dihydroxyvoriconazole Glucuronide; 2-deoxy-D-ribose; Dextrorphan; Dextrorphan O-Glucuronide; Efavirenz; Efavirenz Glucuronide; Eltrombopag; Eltrombopag Glucuronide (M2); Eltrombopag M3 (Glucuronide Conjugate); Eltrombopag M4 (Glucuronide Conjugate); Estradiol c; 17beta-estradiol 3-glucosiduronic acid; Estriol c; 16-Glucuronide-estriol; Estrone cytosol; estrone 3-glucosiduronic acid; Ethanol; Ezetimibe; Ezetimibe Glucuronide; Fe2+; Fe3+; Ferrichrome; Folate; Formate; D-Fructose; fluvastatin; fluvstatin-glucuronide; des-isopropyl-dihydro-fluvastatin-tetranor; des-isopropyl-dihydro-fluvastatin-tetranor-glucuronide; D-Galactose; galactitol; D-Glucosamine; gamma-butyrobetaine; glycocholate; glucuronide-conjugate of 3-methoxy-acetaminophen; D-glucose; D-glucuronate; L-glutamine; Galantamine; Galantamine Glucuronide; L-glutamate; Glycine; Glycyl-L-asparagine; Glycyl-L-aspartate; glycine betaine; Glycerol; Glycerol 3-phosphate; Gly-Cys; Glycyl-L-glutamine; Glycyl-L-glutamate; Glycylleucine; Glycyl-L-methionine; Glycylphenylalanine; Glycylproline; Glycyl-L-tyrosine; Gemfibrozil; Gemfibrozil 1-O-Beta-Glucuronide; Gemfibrozil M1 (4-Ring Hydroxylated Metabolite); Gemfibrozil M2 (Benzyl Alcohol Metabolite); Gemfibrozil M3 (Benzoic Acid Metabolite); M3 Glucuronide; M2 Glucuronide; M1 Glucuronide; glucuronide-thiomethyl-acetaminophen conjugate; proton; Water; Hydrogen sulfide; L-histidine; Hesperetin; Hesperetin 3,7-Diglucuronide; Hesperetin 3-O-Glucuronide (Aglycone Of Hesperidin); Hesperetin 3-O-Sulfate; Hesperetin 3-O-Glucuronide 7-Sulfate; Hesperetin 7-O-Glucuronide (Aglycone Of Hesperidin); Hesperetin 7-O-Sulfate; Hesperetin 7-O-Glucuronide 3-Sulfate; ibuprofen-S; ibuprofen acyl glucuronide; L-isoleucine; Indomethacin; Indomethacin Glucuronide; Indinavir; Indanyl Glucuronide M1; Isosorbide 5-Mononitrate; Isosorbide 5-Mononitrate 2-Beta-D-Glucuronide; potassium; Ketoprofen (2-(3-Benzoylphenyl)Propionic Acid); Ketoprofen Glucuronide; D-lactate; L-lactate; L-leucine; Losartan-E3174/ losartan-M6; Losartan; Losartan-N1-glucuronide; Losartan-M4 (glucuronide derivative); Losartan-N2-glucuronide / Losartan-M7; L-lysine; Maltose; Maltohexaose; maltotriose.
Boundary reactions, extracellular space, both ways: D-Mannose; mannotriose (beta-1,4); Midazolam; Midazolam Glucuronide; Midazolam-Glucuronide; D-Methionine; L-methionine; L-methionyl-L-alanine; L-methionine-R-sulfoxide; L-Methionine Sulfoxide; magnesium; Misonidazole; Misonidazole Glucuronide; Mn2+; D-Mannitol; Menaquinone 7; Menaquinone 8; Morphine; Morphine 3-Glucuronide; Morphine 6-Glucuronide; Metronidazole; Metronidazole Beta-D-Glucuronide; Sodium; Nicotinate; Ammonium; Nisoldipine (M5); Nisoldipine (M5) Glucuronide; Norverapamil; Norverapamil Glucuronide; O2; O-Desmethylepigalantamine; O-Desmethylepigalantamine Glucuronide; O-Desmethylgalantamine; O-Desmethylgalantamine Glucuronide; Etravarine Monohydroxylated (M1, M2, M3); Etravarine Monohydroxylated Glucuronide (M7); P-Hydroxyphenobarbital; Phenobarbital O-Glucuronide; Ornithine; L-phenylalanine; Protoheme; p-hydroxyphenylpropionic acid; 3-(3-Hydroxyphenyl)Propionate Glucuronide; Phenacetin Glucuronide; hydrogenphosphate; (R)-Pantothenate; L-proline; Probenecid; Probenecid Acyl Beta-D-Glucuronide; Prontosil; Prontosil Glucuronide; Propranolol; Propranolol Glucuronide; Paroxetine Mi; Paroxetine Mii; Paroxetine Mii Glucuronide; Paroxetine Mi Glucuronide; Putrescine; pitavastatin; pitavastatin-glucuronide; pullulan (n=1200 repeat units, alpha-1,4 and alph-1,6 bounds); pravastatin; pravastatin glucuronide; Ubiquinone-8; R406; Lactam N-Glucuronide Of R406; R529; Glucuronide R529; Regorafenib; regorafenib-N-ß-glucuronide; Repaglinide; Repaglinide Acyl-Beta-D-Glucuronide; D-ribose; Riboflavin; SKF 104557 (N-Despropyl Ropinirole); SKF 104557 Carbamyl Glucuronide; SKF 96990; SKF 96990 Glucuronide; Hydroxy Ropinirole; SKF 89124 Glucuronide; rosuvastatin; rosuvastatin-glucuronide; Salicin; Sb-611855 (Intermediate Of M3); Sb_Y (Intermediate Of M4); D-glucitol; SCH 488128; SCH 57871; SCH 57871 Glucuronide; L-serine; Nw 1689 (N-Dealkylated Safinamide); Nw 1689 Acyl Glucuronide; Sulfathiazole; Sulfathiazole Glucuronide; simvastatin-acyl-glucuronide; 2-Sulfamoylacetylphenol; 2-Sulfamoylacetylphenol Glucuronide; simvastatin dihydroxy acid form; SN-38; SN38 glucuronide; sulfate; Spermidine; Sulfinpyrazone; Sulfinpyrazone Glucuronide; Sulfinpyrazone Sulfone; Sulfinpyrazone Sulfone Glucuronide; Sitagliptin; Sitagliptin M3 (Ether Glucuronide Conjugate Of A Hydroxylated Derivative); Sitagliptin M4 (N-Carbomyl Glucuronide Conjugate); Succinate; Sucrose; N-(2-Methyl-3-Chlorophenyl)-Anthranilic Acid; Taurine; taurocholate; taurochenodeoxycholate; Taurodeoxycholic acid; Troglitazone; Troglitazone Glucuronide; Thiamin; L-threonine; thiomethyl-sulphoxide-conjugate-acetaminophen; Tolfenamic Acid; Tolfenamic Acid 1A; Tolfenamic Acid 1B; Tolfenamic Acid 1X; Tolfenamic Acid 2; Tolfenamic Acid 2A; Tolfenamic Acid 3; Tolfenamic Acid 4; N-(2-Hydroxymethyl-3-Chlorophenyl)-Anthranilic Acid; N-(2-Hydroxymethyl-3-Chloro-4-Hydroxyphenyl)-Anthranilic Acid; N-(2-Formyl-3-Chlorophenyl) Anthranilic Acid; N-(2-Methyl-3- Chloro-4-Hydroxyphenyl)-Anthranilic Acid; Tolfenamic Acid M4A; N-(2-Methyl-3-Chloro-5-Hydroxyphenyl)-Anthranilic Acid; Tolfenamic Acid M5A; Tolfenamic Acid M5B; N-(2-Carboxy-3-Chlorophenyl)-Anthranilic Acid; N-(2-Methyl-3-Chloro-4-Metoxyphenyl)-Anthranilic Acid; Telmisartan; Telmisartan Glucuronide; thiomethyl-conjugate-acetaminophen; Tolcapone; Tolcapone N-Acetyl Amino Metabolite; Tolcapone N-Acetyl Amino Glucuronide; Tolcapone Amine Derivative; Tolcapone Amine Glucuronide; Tolcapone 3-Beta-D-Glucuronide; Tempol 1-O-Glucuronide And 4-O-Glucoside; Tempol 4-O-Glucoside.
Boundary reactions, extracellular space, both ways: Tempol 4-O-Glucuronide; Tempol Hydroxylamine; Trehalose; L-tryptophan; thiomethyl-sulphoxide-acetaminophen-glucuronide; L-tyrosine; uracil; Urea; L-valine; Xanthine; Zinc.